# Mannose type O-glycan biosynthesis - Pseudarthrobacter sp. L1SW
KEGG pathway psls00515
Organism: Pseudarthrobacter sp. L1SW (Prokaryotes > Bacteria > Actinomycetota > Pseudarthrobacter)
The steps and any description are KEGG's general ones. This genome's genes are matched to them by orthology.
Only part of this genome's gene assignments is listed here.
Class: Metabolism > Glycan biosynthesis and metabolism

## Reactions
* Dolichyl phosphate D-mannose + [Protein]-L-serine => (Man)1 (Ser/Thr)1. Dolichyl phosphate D-mannose + [Protein]-L-serine <=> Dolichyl phosphate + G13027 (R07620, EC 2.4.1.109). Catalysed by dolichyl-phosphate-mannose-protein mannosyltransferase: KTR40_05885.
